One subsystem of AGORA2 Salmonella enterica subsp enterica serovar Enteritidis str 640631, a genome-scale metabolic model of Salmonella enterica subsp enterica serovar Enteritidis str 640631, version 2.01: 3 reactions and 2 genes.

reaction | equation | compartment | EC | gene rule | PMID
6, 7-Dihydropteridine Reductase | 6,7-dihydrobiopterin + H+ + NADH → NAD+ + 5,6,7,8-tetrahydrobiopterin | cytosol | 1.5.1.34 | SEEE0631_RS40120 | -
GTP Cyclohydrolase I | GTP + H2O → 7,8-dihydroneopterin 3-triphosphate(4-) + Formate + H+ | cytosol | 3.5.4.16 | 887066.3.1625_1.peg | -
NADPH:6, 7-Dihydropteridine Oxidoreductase Ec:1.5.1.34 | 6,7-dihydrobiopterin + H+ + NADPH → NADP+ + 5,6,7,8-tetrahydrobiopterin | cytosol | - | SEEE0631_RS40120 | -

Subsystem: Tetrahydrobiopterin metabolism